bin28.fa_assembly.RAST.mdl (vicru93/Community-scale-metabolic-modelling-in-AD): Pantothenate and CoA biosynthesis
Organism: an organism or community that the file does not name
4 reactions and 4 genes.
The model file names no subsystems; reactions are grouped by the subsystem or pathway that their identifiers have in BiGG, VMH, KEGG or MetaCyc, so a group may be only a fragment of its pathway.

reaction | equation | compartment | EC | gene rule | PMID
rxn02175_c0: ATP:pantetheine-4'-phosphate adenylyltransferase | ATP + Phosphopantetheine => PPi + Dephospho-CoA | cytosol | 2.7.7.3 | bin28.fa_assembly.RAST.CDS.1140 and bin28.fa_assembly.RAST.CDS.1140_mRNA | -
rxn02186_c0: 2,3-Dihydroxy-3-methylbutanoate:NADP+ oxidoreductase (isomerizing) | NADPH + H+ + ALCTT <=> NADP + 2,3-Dihydroxy-isovalerate | cytosol | 1.1.1.86 | bin28.fa_assembly.RAST.CDS.1909 and bin28.fa_assembly.RAST.CDS.859 | -
rxn00898_c0: 2,3-Dihydroxy-3-methylbutanoate hydro-lyase | 2,3-Dihydroxy-isovalerate => H2O + 3-Methyl-2-oxobutanoate | cytosol | 4.2.1.9 | - | -
rxn06023_c0: CoA:apo-[acyl-carrier-protein] pantetheinephosphotransferase | CoA + apo-ACP => Adenosine 3-5-bisphosphate + ACP | cytosol | 2.7.8.-, 2.7.8.7 | - | -

Genes: bin28.fa_assembly.RAST.CDS.1140, bin28.fa_assembly.RAST.CDS.1140_mRNA, bin28.fa_assembly.RAST.CDS.1909, bin28.fa_assembly.RAST.CDS.859